Lactobacillus fermentum Lf1 (Tjmoutinho/Lactobacillus): alpha-Linolenic acid metabolism
Organism: Limosilactobacillus fermentum Lf1
3 reactions and 1 gene.
The model file names no subsystems; reactions are grouped by the subsystem or pathway that their identifiers have in BiGG, VMH, KEGG or MetaCyc, so a group may be only a fragment of its pathway.

1. rxn07680, EC 1.1.1.211, 1.1.1.35
   NAD + 3-Hydroxy-OPC8-CoA <-> NADH + H+ + 3-Oxo-OPC8-CoA  (cytosol)
   Genes: 1318629_._3_._peg_._912

2. rxn07688, EC 1.1.1.211, 1.1.1.35
   NAD + 3-Hydroxy-OPC4-CoA <-> NADH + H+ + 3-Oxo-OPC4-CoA  (cytosol)
   Genes: 1318629_._3_._peg_._912

3. rxn07684, EC 1.1.1.211, 1.1.1.35
   NAD + 3-Hydroxy-OPC6-CoA <-> NADH + H+ + 3-Oxo-OPC6-CoA  (cytosol)
   Genes: 1318629_._3_._peg_._912